O-Antigen nucleotide sugar biosynthesis - Taylorella equigenitalis MCE9
KEGG pathway teq00541
Organism: Taylorella equigenitalis MCE9 (Prokaryotes > Bacteria > Betaproteobacteria > Taylorella)
The steps and any description are KEGG's general ones. This genome's genes are matched to them by orthology.
Only part of this genome's gene assignments is listed here.
Class: Metabolism > Glycan biosynthesis and metabolism

## UDP-ManNAc3NAcA biosynthesis, UDP-GlcNAc => UDP-ManNAc3NAcA (module M01035, complete in this genome)
1) UDP-N-acetyl-alpha-D-glucosamine => UDP-N-acetyl-2-amino-2-deoxy-D-glucuronate. UDP-N-acetyl-alpha-D-glucosamine + 2 NAD+ + H2O <=> UDP-N-acetyl-2-amino-2-deoxy-D-glucuronate + 2 NADH + 2 H+ (R00421, EC 1.1.1.136). Catalysed by UDP-N-acetyl-D-glucosamine/UDP-N-acetyl-D-galactosamine dehydrogenase: TEQUI_0942.
2) UDP-N-acetyl-2-amino-2-deoxy-D-glucuronate => UDP-2-acetamido-2-deoxy-alpha-D-ribo-hex-3-uluronate. UDP-N-acetyl-2-amino-2-deoxy-D-glucuronate + NAD+ <=> UDP-2-acetamido-2-deoxy-alpha-D-ribo-hex-3-uluronate + NADH + H+ (R10140, EC 1.1.1.335). Catalysed by UDP-N-acetyl-2-amino-2-deoxyglucuronate dehydrogenase: TEQUI_1006.
3) UDP-2-acetamido-2-deoxy-alpha-D-ribo-hex-3-uluronate => UDP-2-acetamido-3-amino-2,3-dideoxy-alpha-D-glucuronate. UDP-2-acetamido-2-deoxy-alpha-D-ribo-hex-3-uluronate + L-Glutamate <=> UDP-2-acetamido-3-amino-2,3-dideoxy-alpha-D-glucuronate + 2-Oxoglutarate (R10141, EC 2.6.1.98). Catalysed by UDP-2-acetamido-2-deoxy-ribo-hexuluronate aminotransferase: TEQUI_1009.
4) UDP-2-acetamido-3-amino-2,3-dideoxy-alpha-D-glucuronate => UDP-2,3-diacetamido-2,3-dideoxy-alpha-D-glucuronate. Acetyl-CoA + UDP-2-acetamido-3-amino-2,3-dideoxy-alpha-D-glucuronate <=> CoA + UDP-2,3-diacetamido-2,3-dideoxy-alpha-D-glucuronate (R10100, EC 2.3.1.201). Catalysed by UDP-2-acetamido-3-amino-2,3-dideoxy-glucuronate N-acetyltransferase: TEQUI_1007.
5) UDP-2,3-diacetamido-2,3-dideoxy-alpha-D-glucuronate <=> UDP-2,3-diacetamido-2,3-dideoxy-alpha-D-mannuronate (R09600, EC 5.1.3.23). Catalysed by UDP-GlcNAc3NAcA epimerase: TEQUI_1017.

## CMP-KDO biosynthesis, ribulose-5P => CMP-KDO (module M00063, complete in this genome)
1) D-Ribulose 5-phosphate <=> D-Arabinose 5-phosphate. D-Arabinose 5-phosphate <=> D-Ribulose 5-phosphate (R01530, EC 5.3.1.13). Catalysed by arabinose-5-phosphate isomerase: TEQUI_0856.
2) D-Arabinose 5-phosphate => 3-Deoxy-D-manno-octulosonate 8-phosphate. 3-Deoxy-D-manno-octulosonate 8-phosphate + Orthophosphate <=> Phosphoenolpyruvate + D-Arabinose 5-phosphate + H2O (R03254, EC 2.5.1.55). Catalysed by 2-dehydro-3-deoxyphosphooctonate aldolase (KDO 8-P synthase): TEQUI_0012.
3) 3-Deoxy-D-manno-octulosonate 8-phosphate => 3-Deoxy-D-manno-octulosonate. 3-Deoxy-D-manno-octulosonate 8-phosphate + H2O <=> 3-Deoxy-D-manno-octulosonate + Orthophosphate (R03350, EC 3.1.3.45). Catalysed by 3-deoxy-D-manno-octulosonate 8-phosphate phosphatase (KDO 8-P phosphatase): TEQUI_0855.
4) 3-Deoxy-D-manno-octulosonate => CMP-3-deoxy-D-manno-octulosonate. CTP + 3-Deoxy-D-manno-octulosonate <=> Diphosphate + CMP-3-deoxy-D-manno-octulosonate (R03351, EC 2.7.7.38). Catalysed by 3-deoxy-manno-octulosonate cytidylyltransferase (CMP-KDO synthetase): TEQUI_1371.

## ADP-LDmanHep biosynthesis, sedoheptulose-7P => ADP-LDmanHep (module M00064, partly present)
1) Sedoheptulose 7-phosphate <=> D-glycero-beta-D-manno-Heptose 7-phosphate (R05645, EC 5.3.1.28). Catalysed by D-sedoheptulose 7-phosphate isomerase: TEQUI_0845.
2) D-glycero-beta-D-manno-Heptose 7-phosphate => D-glycero-beta-D-manno-Heptose 1,7-bisphosphate. ATP + D-glycero-beta-D-manno-Heptose 7-phosphate <=> ADP + D-glycero-beta-D-manno-Heptose 1,7-bisphosphate (R05646, EC 2.7.1.167). Catalysed by D-glycero-beta-D-manno-heptose-7-phosphate kinase: TEQUI_1167.
3) D-glycero-beta-D-manno-Heptose 1,7-bisphosphate => D-glycero-beta-D-manno-Heptose 1-phosphate. D-glycero-beta-D-manno-Heptose 1,7-bisphosphate + H2O <=> D-glycero-beta-D-manno-Heptose 1-phosphate + Orthophosphate (R05647, EC 3.1.3.82). Catalysed by D-glycero-D-manno-heptose 1,7-bisphosphate phosphatase: TEQUI_0320.
4) D-glycero-beta-D-manno-Heptose 1-phosphate => ADP-D-glycero-beta-D-manno-heptose. ATP + D-glycero-beta-D-manno-Heptose 1-phosphate <=> Diphosphate + ADP-D-glycero-beta-D-manno-heptose (R05644, EC 2.7.7.70). Catalysed by D-glycero-beta-D-manno-heptose 1-phosphate adenylyltransferase: TEQUI_0864.
5) ADP-D-glycero-beta-D-manno-heptose => ADP-L-glycero-beta-D-manno-heptose. Reaction R05176.

## GDP-DDmanHep biosynthesis, sedoheptulose-7P => GDP-DDmanHep (module M01028, partly present)
1) Sedoheptulose 7-phosphate <=> D-glycero-alpha-D-manno-Heptose 7-phosphate (R09769, EC 5.3.1.28). Catalysed by D-sedoheptulose 7-phosphate isomerase: TEQUI_0845.
2) D-glycero-alpha-D-manno-Heptose 7-phosphate => D-glycero-alpha-D-manno-Heptose 1,7-bisphosphate. Reaction R09770.
3) D-glycero-alpha-D-manno-Heptose 1,7-bisphosphate => D-glycero-alpha-D-manno-Heptose 1-phosphate. D-glycero-alpha-D-manno-Heptose 1,7-bisphosphate + H2O <=> D-glycero-alpha-D-manno-Heptose 1-phosphate + Orthophosphate (R09771, EC 3.1.3.83). Catalysed by D-glycero-D-manno-heptose 1,7-bisphosphate phosphatase: TEQUI_0320.
4) D-glycero-alpha-D-manno-Heptose 1-phosphate => GDP-D-glycero-alpha-D-manno-heptose. Reaction R09772.

## Further reactions
- dTDP-glucose => dTDP-4-oxo-6-deoxy-D-glucose. dTDP-glucose <=> dTDP-4-oxo-6-deoxy-D-glucose + H2O (R06513, EC 4.2.1.46). Catalysed by dTDP-glucose 4,6-dehydratase: TEQUI_0691.
- CDP-4-dehydro-6-deoxy-D-glucose => CDP-4-dehydro-3,6-dideoxy-D-glucose. CDP-4-dehydro-3,6-dideoxy-D-glucose + NAD+ + H2O <=> CDP-4-dehydro-6-deoxy-D-glucose + NADH + H+ (R03391, EC 1.17.1.1). Catalysed by CDP-4-dehydro-6-deoxyglucose reductase, E3: TEQUI_1228.
- CDP-4-dehydro-6-deoxy-D-glucose => CDP-4-dehydro-3,6-dideoxy-D-glucose. CDP-4-dehydro-3,6-dideoxy-D-glucose + NADP+ + H2O <=> CDP-4-dehydro-6-deoxy-D-glucose + NADPH + H+ (R03392, EC 1.17.1.1). Catalysed by CDP-4-dehydro-6-deoxyglucose reductase, E3: TEQUI_1228.
- dTDP-4-dehydro-beta-L-rhamnose => dTDP-L-rhamnose. dTDP-L-rhamnose + NADP+ <=> dTDP-4-dehydro-beta-L-rhamnose + NADPH + H+ (R02777, EC 1.1.1.133). Catalysed by dTDP-4-dehydrorhamnose reductase: TEQUI_1154.
- UDP-N-acetyl-D-galactosamine => UDP-N-acetyl-D-galactosaminuronic acid. UDP-N-acetyl-D-galactosamine + 2 NAD+ + H2O <=> UDP-N-acetyl-D-galactosaminuronic acid + 2 NADH + 2 H+ (R06894, EC 1.1.1.-). Catalysed by UDP-N-acetyl-D-glucosamine/UDP-N-acetyl-D-galactosamine dehydrogenase: TEQUI_0942.
- D-Glucose 1-phosphate <=> UDP-glucose. UTP + D-Glucose 1-phosphate <=> Diphosphate + UDP-glucose (R00289, EC 2.7.7.9). Catalysed by UTP--glucose-1-phosphate uridylyltransferase: TEQUI_0261.
- N-Acetyl-alpha-D-glucosamine 1-phosphate => UDP-N-acetyl-alpha-D-glucosamine. UTP + N-Acetyl-alpha-D-glucosamine 1-phosphate <=> Diphosphate + UDP-N-acetyl-alpha-D-glucosamine (R00416, EC 2.7.7.23). Catalysed by bifunctional UDP-N-acetylglucosamine pyrophosphorylase / glucosamine-1-phosphate N-acetyltransferase: TEQUI_0693.

## Modules complete in this genome
- CMP-KDO biosynthesis, ribulose-5P => CMP-KDO (M00063)
- UDP-ManNAc3NAcA biosynthesis, UDP-GlcNAc => UDP-ManNAc3NAcA (M01035)
